One subsystem of Generated by homology with MetaCyc database (JunGeng/Microbiota-D3), a genome-scale metabolic model of Eshraghiella crossota DSM 2876: 9 reactions and 10 genes.

reaction | equation | compartment | EC | gene rule | PMID
fructose-bisphosphate aldolase;fructose-1,6-bisphosphate aldolase;D-fructose-1,6-bisphosphate D-glyceraldehyde-3-phosphate-lyase (glycerone-phosphate-forming);fructose bisphosphate aldolase;D-fructose 1,6-bisphosphate aldolase | beta-D-fructose 1,6-bisphosphate ⇌ glycerone phosphate + D-glyceraldehyde 3-phosphate | system | 4.1.2.13 | fba | -
triose phosphate isomerase;D-glyceraldehyde-3-phosphate aldose-ketose-isomerase;triosephosphate isomerase;triose-phosphate isomerase | D-glyceraldehyde 3-phosphate ⇌ glycerone phosphate | system | 5.3.1.1 | tpiA | -
glyceraldehyde-3-phosphate dehydrogenase;NAD-dependent glyceraldehyde-3-phosphate dehydrogenase;NAD+-dependent glyceraldehyde-3-phosphate dehydrogenase;glyceraldehyde 3-phosphate dehydrogenase | D-glyceraldehyde 3-phosphate + NAD+ + phosphate ⇌ 3-phospho-D-glyceroyl-phosphate + NADH + H+ | system | 1.2.1.12 | gap | -
phosphoglycerate kinase;3-phosphoglycerate kinase | ATP + 3-phospho-D-glycerate ⇌ ADP + 3-phospho-D-glyceroyl-phosphate | system | 2.7.2.3 | NQ527_RS06075 | -
2,3-bisphosphoglycerate-independent phosphoglycerate mutase;2,3-bisphosphoglycerate-dependent phosphoglycerate mutase;cofactor-independent phosphoglycerate mutase | 2-phospho-D-glycerate ⇌ 3-phospho-D-glycerate | system | 5.4.2.12 | gpmI or NQ527_RS10360 | -
enolase;phosphoglycerate enolase;phosphopyruvate hydratase | 2-phospho-D-glycerate ⇌ phosphoenolpyruvate + H2O | system | 4.2.1.11 | eno | -
phosphohexose isomerase;phosphoglucose isomerase;glucose-6-phosphate isomerase;Glucose-6-phosphate isomerase;glucose 6-phosphate isomerase | D-glucose-6-phosphate ⇌ beta-D-fructofuranose 6-phosphate | system | 5.3.1.9 | NQ527_RS00285 | -
phosphoenolpyruvate carboxykinase (ATP) | ATP + oxaloacetate → ADP + CO2 + phosphoenolpyruvate | system | 4.1.1.49 | pckA | -
malate dehydrogenase (oxaloacetate-decarboxylating) (NADP+) | (S)-malate + NADP+ → CO2 + NADPH + pyruvate | system | 1.1.1.40 | NQ527_RS04010 | -

Subsystem: gluconeogenesis I